itaconate biosynthesis I in an organism or community that the file does not name
Subsystem of MacPyrAA_SEED_model (natJimenez/eukaryo_methods), a genome-scale metabolic model of an organism or community that the file does not name. It holds 3 reactions.
The model file names no subsystems; reactions are grouped by the subsystem or pathway that their identifiers have in BiGG, VMH, KEGG or MetaCyc, so a group may be only a fragment of its pathway.

1. CisAconEquiv
   cis-Aconitate [stroma_0] ⇌ cis-Aconitate [cytosol_0]
   Genes: unknown gene

2. CisAconEquiv
   cis-Aconitate [mitochondria_0] ⇌ cis-Aconitate [cytosol_0]
   Genes: unknown gene

3. CisAconEquiv
   cis-Aconitate [peroxisome_0] ⇌ cis-Aconitate [cytosol_0]
   Genes: unknown gene